One subsystem of Lreu_se (Lactobacillus_reuteri_MM41A_GEM), a genome-scale metabolic model of Limosilactobacillus reuteri: 4 reactions and 3 genes.
The model file names no subsystems; reactions are grouped by the subsystem or pathway that their identifiers have in BiGG, VMH, KEGG or MetaCyc, so a group may be only a fragment of its pathway.

1. rxn04779, EC 3.5.4.-
   H2O + H+ + Cyromazine <-> NH3 + N-Cyclopropylammeline  (cytosol_0)
   Genes: MBLCLPDI_00726

2. rxn04780, EC 3.5.4.-
   H2O + H+ + N-Cyclopropylammeline <-> NH3 + N-Cyclopropylammelide  (cytosol_0)
   Genes: MBLCLPDI_00726

3. rxn04781, EC 3.5.4.-
   H2O + H+ + N-Cyclopropylammelide <-> Cyanuric acid + Cyclopropylamine  (cytosol_0)
   Genes: MBLCLPDI_00726

4. biuret amidohydrolase, EC 3.5.1.84
   H2O + Biuret <-> NH3 + Allophanate  (cytosol_0)
   Genes: MBLCLPDI_00712 or MBLCLPDI_01359

Subsystem: Atrazine degradation